One subsystem of Path2Models BMID000000140395, a genome-scale metabolic model of Xylanimonas cellulosilytica (strain DSM 15894 / CECT 5975 / LMG 20990 / XIL07): 25 reactions and 62 genes.
The model assigns no subsystems; reactions are grouped by the KEGG pathway of their KEGG reaction, so a group may be only a fragment of its pathway. Arrows are two-way because the pipeline did not curate directions.

reaction | equation | compartment | EC | gene rule | PMID
Succinate:CoA ligase (ADP-forming) | ADP + phosphate + succinyl-CoA(5-) <-> CoA + succinate(2-) + ATP | intracellular | 6.2.1.4, 6.2.1.5 | Xcel_0727 or Xcel_0728 | -
Succinate:(acceptor) oxidoreductase | H(+) + succinate(2-) + FAD <-> H(+) + FADH2 + fumarate(2-) | intracellular | 1.3.5.1, 1.3.99.1 | Xcel_0166 or Xcel_0167 or Xcel_0987 or Xcel_0988 or Xcel_0989 or Xcel_0990 or Xcel_2214 or Xcel_2215 | -
(S)-malate hydro-lyase (fumarate-forming) | H2O + fumarate(2-) <-> (S)-malate | intracellular | 4.2.1.2 | Xcel_0935 or MetaCyc_GHA2_953_MONOMER | -
(S)-malate:NAD+ oxidoreductase | H(+) + NADH(2-) + oxaloacetate <-> NAD(+) + (S)-malate | intracellular | 1.1.1.299, 1.1.1.37, 1.1.1.38 | Xcel_0743 or MetaCyc_GHA2_704_MONOMER or MetaCyc_GHA2_760_MONOMER or MetaCyc_GHA2_1936_MONOMER | -
succinyl-CoA:malate CoA-transferase | succinyl-CoA(5-) + (S)-malate <-> (S)-malyl-CoA + succinate(2-) | intracellular | 2.8.3.- | Xcel_0727 or Xcel_0728 | -
5-methyltetrahydrofolate:NAD+ oxidoreductase | H(+) + NADH(2-) + (6R)-5,10-methylenetetrahydrofolate <-> 5-methyltetrahydrofolate(2-) + NAD(+) | intracellular | 1.5.1.20 | Xcel_0051 or MetaCyc_GHA2_54_MONOMER | -
isocitrate hydro-lyase (cis-aconitate-forming) | H2O + cis-aconitate(3-) <-> isocitrate(3-) | intracellular | 4.2.1.3 | Xcel_1909 | -
Isocitrate:NADP+ oxidoreductase (decarboxylating) | CO(2) + 2-oxoglutarate + NADPH <-> NADP(+) + isocitrate(3-) | intracellular | 1.1.1.42 | Xcel_3100 | -
3-hydroxypropionate:NADP+ oxidoreductase | H(+) + 3-oxopropanoate + NADPH <-> NADP(+) + 3-hydroxypropanoate | intracellular | 1.1.1.-, 1.1.1.298 | Xcel_0678 | -
5,10-methylenetetrahydrofolate:NADP+ oxidoreductase | (6R)-5,10-methylenetetrahydrofolate + NADP(+) <-> (6R)-5,10-methenyltetrahydrofolate + NADPH | intracellular | 1.5.1.5 | Xcel_0755 or MetaCyc_GHA2_772_MONOMER | -
5,10-Methenyltetrahydrofolate 5-hydrolase (decyclizing) | H2O + (6R)-5,10-methenyltetrahydrofolate <-> H(+) + 10-formyltetrahydrofolate(2-) | intracellular | 3.5.4.9, 6.3.4.3 | Xcel_0755 or MetaCyc_GHA2_772_MONOMER | -
Formate:tetrahydrofolate ligase (ADP-forming) | ATP + formate + (6S)-5,6,7,8-tetrahydrofolate <-> 10-formyltetrahydrofolate(2-) + ADP + phosphate | intracellular | 3.5.4.9, 6.3.4.3 | Xcel_0737 or Xcel_0738 or Xcel_3144 | -
citrate hydro-lyase (cis-aconitate-forming) | H2O + cis-aconitate(3-) <-> citrate | intracellular | 4.2.1.3, 4.2.1.4 | Xcel_1909 or MetaCyc_GHA2_1946_MONOMER | -
acetyl-CoA:oxaloacetate C-acetyltransferase [(pro-S)-carboxymethyl-forming, ADP-phosphorylating] | CoA + citrate + ATP <-> acetyl-CoA(4-) + oxaloacetate + ADP + phosphate | intracellular | 2.3.3.8, 4.1.3.6 | Xcel_0972 or Xcel_2480 or Xcel_2104 | -
Acetate:CoA ligase (AMP-forming) | diphosphate(3-) + AMP + acetyl-CoA(4-) <-> CoA + acetate + ATP | intracellular | 6.2.1.1 | Xcel_0318 or MetaCyc_GHA2_328_MONOMER | -
ATP:acetate phosphotransferase | acetyl phosphate(2-) + ADP <-> acetate + ATP | intracellular | 2.7.2.1, 2.7.2.15 | Xcel_0692 or MetaCyc_GHA2_709_MONOMER | -
Acetyl-CoA:acetyl-CoA C-acetyltransferase | CoA + acetoacetyl-CoA(4-) <-> 2 acetyl-CoA(4-) | intracellular | 2.3.1.16, 2.3.1.9 | Xcel_2107 or Xcel_3073 or Xcel_3113 | -
acetyl-CoA:phosphate acetyltransferase | CoA + acetyl phosphate(2-) <-> acetyl-CoA(4-) + phosphate | intracellular | 2.3.1.8 | Xcel_0693 or MetaCyc_GHA2_710_MONOMER | -
Acetyl-CoA:carbon-dioxide ligase (ADP-forming) | H(+) + malonyl-CoA(5-) + ADP + phosphate <-> acetyl-CoA(4-) + ATP + bicarbonate | intracellular | 6.4.1.2 | Xcel_1012 or Xcel_2101 | -
Propanoyl-CoA:carbon-dioxide ligase (ADP-forming) | H(+) + (S)-methylmalonyl-CoA(5-) + ADP + phosphate <-> ATP + bicarbonate + propionyl-CoA(4-) | intracellular | 6.4.1.3 | Xcel_1021 | -
pyruvate:ferredoxin 2-oxidoreductase (CoA-acetylating) | H(+) + CO(2) + reduced ferredoxin + acetyl-CoA(4-) <-> CoA + oxidized ferredoxin + pyruvate | intracellular | 1.2.7.-, 1.2.7.1 | Xcel_1007 or Xcel_1076 or Xcel_1895 or Xcel_2097 or Xcel_2098 or Xcel_2099 or Xcel_2132 or Xcel_2352 or Xcel_3221 or Xcel_3222 or Xcel_3223 | -
2-oxoglutarate:ferredoxin oxidoreductase (decarboxylating) | 2 H(+) + CO(2) + 2 reduced ferredoxin + succinyl-CoA(5-) <-> CoA + 2 oxidized ferredoxin + 2-oxoglutarate | intracellular | 1.2.7.3 | Xcel_1007 or Xcel_1076 or Xcel_2030 or Xcel_2352 or Xcel_2487 | -
ATP:pyruvate,phosphate phosphotransferase | pyruvate + ATP + phosphate <-> H(+) + diphosphate(3-) + AMP + phosphoenolpyruvate | intracellular | 2.7.9.1 | Xcel_3206 or MetaCyc_GHA2_3266_MONOMER | -
phosphate:oxaloacetate carboxy-lyase (adding phosphate;phosphoenolpyruvate-forming) | H(+) + oxaloacetate + phosphate <-> CO(2) + H2O + phosphoenolpyruvate | intracellular | 4.1.1.31 | Xcel_3285 or Xcel_0386 | -
ATP:pyruvate,water phosphotransferase | H2O + pyruvate + ATP <-> 2 H(+) + AMP + phosphoenolpyruvate + phosphate | intracellular | 2.7.9.2 | Xcel_2432 or Xcel_1505 or MetaCyc_GHA2_2481_MONOMER | -

Subsystem: Carbon fixation pathways in prokaryotes